Lreu_ca_gp_0531 (Lactobacillus_reuteri_MM41A_GEM), a genome-scale metabolic model of Limosilactobacillus reuteri: subsystems with one or two reactions
The model file names no subsystems; reactions are grouped by the subsystem or pathway that their identifiers have in BiGG, VMH, KEGG or MetaCyc, so a group may be only a fragment of its pathway.

Central Metabolism
1. 1,3-propanediol dehydrogenase, EC 1.1.1.202
   3-Hydroxypropanal + H+ + NADH <=> 1,3-Propanediol + NAD+  (cytosol)
   Genes: G_MBLCLPDI_00032

Aromatic Acid Breakdown
1. HPA permease
   3 Hydroxyphenylacetic acid [periplasm] + H+ [periplasm] => 3 Hydroxyphenylacetic acid [cytosol] + H+ [cytosol]
   Genes: G_MBLCLPDI_00309
2. HPA monooxygenase, EC 1.14.13.3, 1.14.14.9
   3 Hydroxyphenylacetic acid + H+ + NADH + O2 => 3-4-Dihydroxyphenylacetate + H2O + NAD+  (cytosol)
   Genes: G_MBLCLPDI_01138

Benzoate degradation
1. 3-oxoadipyl-CoA thiolase, EC 2.3.1.16, 2.3.1.174
   CoA + 3-Oxoadipyl-CoA => Acetyl-CoA + Succinyl-CoA  (cytosol)
   Genes: G_MBLCLPDI_00057

Urea cycle and metabolism of amino groups
1. 4-Aminobutyraldehyde:NAD+ oxidoreductase, EC 1.2.1, 1.2.1.3
   4-Aminobutanal + H2O + NADP+ => 4-Aminobutanoate + 2 H+ + NADPH  (cytosol)

Transport of unknown mechanism
1. 4 aminobenzoate extracellular to cytosol
   4-Aminobenzoate [extracellular space] <=> 4-Aminobenzoate [cytosol]

Carbohydrate Metabolism
1. Acetolactate decarboxylase, EC 4.1.1.5
   (S)-2-Acetolactate + H+ => R Acetoin + CO2  (cytosol)
   Genes: G_MBLCLPDI_00139

Propanoate metabolism
1. Acetyl-CoA synthase (propionate), EC 6.2.1.17
   ATP + CoA + Propionate (n-C3:0) => AMP + Propanoyl-CoA + Diphosphate  (cytosol)

Alternate Carbon, Butanediol Metabolism
1. Acetoin dehydrogenase
   R Acetoin + CoA + NAD+ => Acetaldehyde + Acetyl-CoA + H+ + NADH  (cytosol)
   Genes: G_MBLCLPDI_00191

Pyruvate Met
1. Acylphosphatase (2), EC 3.6.1.7
   Acetyl phosphate + H2O => Acetate + H+ + Phosphate  (cytosol)
   Genes: G_MBLCLPDI_01357

Nucleotides
1. Adenylate kinase (d form)
   DAMP + DATP <=> 2 DADP  (cytosol)
   Genes: G_MBLCLPDI_01614

Purine metabolism (De novo)
1. Phosphoribosylaminoimidazole carboxylase  ATP dependent
   5-amino-1-(5-phospho-D-ribosyl)imidazole + ATP + CO2 + H2O => 5-amino-1-(5-phospho-D-ribosyl)imidazole-4-carboxylate + ADP + 2 H+ + Phosphate  (cytosol)
   Genes: G_MBLCLPDI_00140 and G_MBLCLPDI_00141

1 2 Propanediol Catabolism
1. Alcohol dehydrogenase Propanal, EC 1.1.1.1, 1.1.1.2, 1.1.1.202
   H+ + NADH + Propanal <=> NAD+ + 1-Propanol  (cytosol)
   Genes: G_MBLCLPDI_01890
2. Methylmalonate-semialdehyde dehydrogenase (propanol), EC 1.2.1.87
   CoA + NAD+ + Propanal <=> H+ + NADH + Propanoyl-CoA  (cytosol)
   Genes: G_MBLCLPDI_01891

Redox Metabolism
1. Aldehyde dehydrogenase  formaldehyde  NAD, EC 1.2.1.46
   Formaldehyde + H2O + NAD+ => Formate + 2 H+ + NADH  (cytosol)
   Genes: G_MBLCLPDI_01747

Sulfur metabolism
1. Adenosine 5'-phosphosulfate reductase;, EC 1.8.4.10
   Adenosine 5'-phosphosulfate + Reduced thioredoxin => AMP + 2 H+ + Sulfite + Oxidized thioredoxin  (cytosol)

ATP-driven transport
1. L-arginine transport via ABC system, EC 3.6.3.21
   L-Arginine [extracellular space] + ATP [cytosol] + H2O [cytosol] => ADP [cytosol] + L-Arginine [cytosol] + H+ [cytosol] + Phosphate [cytosol]
   Genes: G_MBLCLPDI_00105 or G_MBLCLPDI_02018
2. L-lysine transport via ABC system, EC 3.6.3.21
   ATP [cytosol] + H2O [cytosol] + L-Lysine [extracellular space] => ADP [cytosol] + H+ [cytosol] + L-Lysine [cytosol] + Phosphate [cytosol]
   Genes: G_MBLCLPDI_01657 or G_MBLCLPDI_02018

ARG transport
1. Arginine/ornithine antiporter
   L-Arginine [extracellular space] + Ornithine [cytosol] <=> L-Arginine [cytosol] + Ornithine [extracellular space]
   Genes: G_MBLCLPDI_00496

Lipid & Cell Wall Metabolism
1. CDP-Diacylglycerol pyrophostatase (Saureus)
   0.02 CDPdiacylglycerol (Saureus) + H2O => CMP + 2 H+ + 0.02 Phosphatidate (Saureus)  (cytosol)
2. CDP-Diacylglycerol synthetase (Saureus)
   CTP + H+ + 0.02 Phosphatidate (Saureus) <=> 0.02 CDPdiacylglycerol (Saureus) + Diphosphate  (cytosol)
   Genes: G_MBLCLPDI_00776

Cellulose Metabolism
1. Celluase
   Cellulose (n=6 repeating units) + 2 H2O => 3 Cellobiose  (cytosol)

Secondary transporters
1. Chorismate transport inout via proton symport
   Chorismate [extracellular space] + H+ [extracellular space] <=> Chorismate [cytosol] + H+ [cytosol]
2. D sorbitol transport in via proton symport
   H+ [extracellular space] + D-Sorbitol [extracellular space] => H+ [cytosol] + D-Sorbitol [cytosol]

Folate biosynthesis
1. Dihydroneopterin aldolase
   Dihydroneopterin => 2 Amino 4 hydroxy 6 hydroxymethyl 7 8 dihydropteridine + Glycolaldehyde  (cytosol)
   Genes: G_MBLCLPDI_01415 or G_MBLCLPDI_01416
2. Dihydropteroate synthase
   2 Amino 4 hydroxy 6 hydroxymethyl 7 8 dihydropteridine + 4-Aminobenzoate => Dihydropteroate + H2O  (cytosol)
   Genes: G_MBLCLPDI_01411

Phenylacetyl-CoA pathway
1. 1,2-Dihydroxy-1,2-dihydrophenylacetyl-CoA Hydratase/Isomerase/Ketothiolase complex
   1,2-Dihydroxy-1,2-dihydrophenylacetyl-CoA + CoA + 2 H2O => (3S)-3-Hydroxyadipyl-CoA + Acetyl-CoA + H2 + H+  (cytosol)

Riboflavin metabolism
1. GTP cyclohydrolase II
   GTP + 3 H2O => 2 5 Diamino 6 hydroxy 4 5 phosphoribosylamino pyrimidine + Formate + 2 H+ + Diphosphate  (cytosol)
   Genes: G_MBLCLPDI_00966
2. Diaminohydroxyphosphoribosylaminopyrimidine deaminase
   2 5 Diamino 6 hydroxy 4 5 phosphoribosylamino pyrimidine + H2O + H+ => 5-Amino-6-(5'-phosphoribosylamino)uracil + Ammonium  (cytosol)
   Genes: G_MBLCLPDI_00964

Pyrimidine catabolism
1. Dihydrouracil dehydrogenase (NADP), EC 1.3.1.2
   5,6-dihydrouracil + NADP+ <=> H+ + NADPH + Uracil  (cytosol)

Fatty Acid Degradation
1. Fatty acid  CoA ligase  tetradecanoate
   ATP + CoA + Tetradecanoate (n-C14:0) => AMP + Diphosphate + Tetradecanoyl-CoA (n-C14:0CoA)  (cytosol)
2. Fatty acid  CoA ligase  octadecanoate, EC 6.2.1.3
   ATP + CoA + Octadecanoate (n-C18:0) => AMP + Diphosphate + Stearyl CoA n C180CoA  (cytosol)

Fatty acid activation
1. Fatty acid  CoA ligase  hexadecanoate, EC 6.2.1.3
   ATP + CoA + Hexadecanoate (n-C16:0) => AMP + Palmitoyl-CoA (n-C16:0CoA) + Diphosphate  (cytosol)
2. Fatty acid  CoA ligase  hexadecenoate
   ATP + CoA + Hexadecenoate (n-C16:1) => AMP + Hexadecenoyl-CoA (n-C16:1CoA) + Diphosphate  (cytosol)

Fatty Acid Metabolism
1. FAO10
   ATP + 9 CoA + 7 FAD + 8 H2O + 8 NAD+ + Octadecenoate (n-C18:1) => 9 Acetyl-CoA + AMP + 7 FADH2 + 8 H+ + 8 NADH + Diphosphate  (cytosol)
2. FAO11
   ATP + 8 CoA + 6 FAD + 7 H2O + Hexadecenoate (n-C16:1) + 7 NAD+ => 8 Acetyl-CoA + AMP + 6 FADH2 + 7 H+ + 7 NADH + Diphosphate  (cytosol)

Fructose and mannose metabolism
1. D Fructose 1 phosphate D glyceraldehyde 3 phosphate lyase, EC 4.1.2.13
   D-Fructose 1-phosphate <=> Dihydroxyacetone phosphate + D-Glyceraldehyde  (cytosol)
   Genes: G_MBLCLPDI_00256
2. D sorbitol dehydrogenase  D fructose producing, EC 1.1.1.14, 1.1.1.15
   NAD+ + D-Sorbitol => D-Fructose + H+ + NADH  (cytosol)
   Genes: G_MBLCLPDI_02022

Phosphate and sulfur
1. FmnRD dependent monooxygenase  methanesulfonate
   Flavin mononucleotide reduced + Methanesulfonate + O2 => Formaldehyde + FMN + H2O + H+ + Sulfite  (cytosol)
2. Trimetaphosphate hydrolase
   H2O + Tmp => H+ + Inorganic triphosphate  (cytosol)

Iron uptake and metabolism
1. Flavodoxin reductase (NADPH)
   2 Flavodoxin semi oxidized + NADPH => 2 Flavodoxin reduced + H+ + NADP+  (cytosol)

Photosynthesis
1. Ferredoxin---NADP+ reductase, EC 1.18.1.2
   2 Reduced ferredoxin + H+ + NADP+ <=> 2 Oxidized ferredoxin + NADPH  (cytosol)
   Genes: G_MBLCLPDI_01883

Teichoic acid biosynthesis
1. Glycerol-3-phosphate cytidylyltransferase, EC 2.7.7.39
   CTP + Glycerol 3-phosphate + H+ => CDPglycerol + Diphosphate  (cytosol)

Galactose metabolism
1. Galactose 1 phosphate uridylyltransferase, EC 2.7.7.10, 2.7.7.64
   Alpha-D-Galactose 1-phosphate + H+ + UTP <=> Diphosphate + UDPgalactose  (cytosol)
   Genes: G_MBLCLPDI_01932
2. Raffinose galactohydrolase, EC 3.2.1, 3.2.1.22
   H2O + Raffinose => D-Galactose + Sucrose  (cytosol)
   Genes: G_MBLCLPDI_00997

Glycine, serine and threonine metabolism
1. Glycine-cleavage complex, EC 1.4.4.2
   Glycine + H+ + Lipoylprotein => S Aminomethyldihydrolipoylprotein + CO2  (cytosol)
   Genes: G_MBLCLPDI_00191 or (G_MBLCLPDI_00191 and G_MBLCLPDI_00524)
2. 2-Oxobutanoate dehydrogenase, cytosolic
   2-Oxobutanoate + CoA + NAD+ => CO2 + NADH + Propanoyl-CoA  (cytosol)
   Genes: G_MBLCLPDI_00191

One carbon pool by folate
1. Glycine cleavage complex, EC 2.1.2.10
   S Aminomethyldihydrolipoylprotein + 5,6,7,8-Tetrahydrofolate => Dihydrolipolprotein + 5,10-Methylenetetrahydrofolate + Ammonium  (cytosol)

Glutamate metabolism
1. Glutamine synthetase, EC 6.3.1.2
   ATP + L-Glutamate + Ammonium => ADP + L-Glutamine + H+ + Phosphate  (cytosol)
   Genes: G_MBLCLPDI_01337
2. Glutaminase, EC 1.4.1.13, 1.4.7.1, 3.5.1.2
   L-Glutamine + H2O => L-Glutamate + Ammonium  (cytosol)
   Genes: G_MBLCLPDI_01389

Glyoxylate Metabolism
1. Glycerate kinase, EC 2.7.1.31
   ATP + (R)-Glycerate => 3-Phospho-D-glycerate + ADP + H+  (cytosol)
   Genes: G_MBLCLPDI_00704

Cholesterol metabolism
1. Hydroxymethylglutaryl CoA synthase (ir), EC 2.3.3.10
   Acetoacetyl-CoA + Acetyl-CoA + H2O => CoA + H+ + Hydroxymethylglutaryl CoA C27H39N7O20P3S  (cytosol)
   Genes: G_MBLCLPDI_00761

Fatty acid elongation
1. B-ketoacyl synthetase (palmitate, n-C16:0), EC 2.3.1.41, 2.3.1.85
   Acetyl-CoA + 20 H+ + 7 Malonyl-CoA + 14 NADPH => 7 CO2 + 8 CoA + 6 H2O + Hexadecanoate (n-C16:0) + 14 NADP+  (cytosol)
   Genes: (G_MBLCLPDI_01077 and G_MBLCLPDI_01083 and G_MBLCLPDI_01084) or (G_MBLCLPDI_01081 and G_MBLCLPDI_01083 and G_MBLCLPDI_01084)

Polyprenyl Metabolism
1. 2C-methyl-D-erythritol 2,4 cyclodiphosphate dehydratase
   2-C-methyl-D-erythritol 2,4-cyclodiphosphate + H+ => 1-hydroxy-2-methyl-2-(E)-butenyl 4-diphosphate + H2O  (cytosol)

Inositol phosphate metabolism
1. Myo Inositol 1 phosphate synthase, EC 5.5.1.4
   D-Glucose 6-phosphate => 1D-myo-Inositol 1-phosphate  (cytosol)

Inositol Metabolism
1. Methylmalonate-semialdehyde dehydrogenase (malonic semialdehyde), EC 1.2.1, 1.2.1.18, 1.2.1.27
   CoA + Malonate semialdehyde + NAD+ => Acetyl-CoA + CO2 + NADH  (cytosol)

Mannitol Metabolism
1. Mannitol dehydrogenase (fructose), EC 1.1.1.11, 1.1.1.67
   D-Mannitol + NAD+ => D-Fructose + H+ + NADH  (cytosol)
   Genes: G_MBLCLPDI_02022
2. Mannitol dehydrogenase, EC 1.1.1.255
   D-Mannitol + NAD+ <=> H+ + D-Mannose + NADH  (cytosol)
   Genes: G_MBLCLPDI_02022

Wood Ljungadhl Pathway
1. 5,10-methylenetetrahydrofolate reductase (Ferredoxin) Electron bifurcating
   Ferredoxin (oxidized form 4:2) + H+ + 5,10-Methylenetetrahydrofolate + 2 NADH <=> 5-Methyltetrahydrofolate + Ferredoxin (reduced form 4:2) + 2 NAD+  (cytosol)

Oxidoreduction of electron transfer metabolites
1. NADH dehydrogenase (ubiquinone-8 & 3.5 protons), EC 1.6.5.3
   4.5 H+ [cytosol] + NADH [cytosol] + Ubiquinone-8 [cytosol] => 3.5 H+ [extracellular space] + NAD+ [cytosol] + Ubiquinol-8 [cytosol]
   Genes: G_MBLCLPDI_00559 and G_MBLCLPDI_01420

Nicotinate and nicotinamide metabolism
1. NAPRTase, EC 2.4.2.11
   H+ + Nicotinate + 5-Phospho-alpha-D-ribose 1-diphosphate => Nicotinate D-ribonucleotide + Diphosphate  (cytosol)
   Genes: G_MBLCLPDI_00168 or G_MBLCLPDI_00310

NAD Metabolism
1. Nicotinamide ribonucleotide phosphohydrolase, EC 3.1.3.-, 3.1.3.5
   H2O + NMN => Phosphate + N Ribosylnicotinamide C11H15N2O5  (cytosol)
2. Purine nucleoside phosphorylase, EC 2.4.2, 2.4.2.1
   Phosphate + N Ribosylnicotinamide C11H15N2O5 <=> H+ + Nicotinamide + Alpha-D-Ribose 1-phosphate  (cytosol)
   Genes: G_MBLCLPDI_00120

Biomass and maintenance functions
1. Nucleoside-triphosphatase (ATP), EC 3.6.1.15, 3.6.1.3, 3.6.1.5
   ATP + H2O => ADP + H+ + Phosphate  (cytosol)
   Genes: G_MBLCLPDI_00286 or G_MBLCLPDI_00791 or G_MBLCLPDI_01300
2. ATP maintenance requirement, EC 3.6.1.15, 3.6.1.3, 3.6.1.5
   ATP + H2O => ADP + H+ + Phosphate  (cytosol)
   Genes: unknown gene

ORN transport
1. Ornithine transport via ABC system, EC 3.6.3.21
   ATP [cytosol] + H2O [cytosol] + Ornithine [extracellular space] => ADP [cytosol] + H+ [cytosol] + Ornithine [cytosol] + Phosphate [cytosol]
   Genes: G_MBLCLPDI_02018 or (G_MBLCLPDI_00323 and G_MBLCLPDI_02018)

Gluconeogenesis
1. Pyruvate dehydrogenase (lipoamide), EC 1.2.4.1
   H+ + Lipoamide + Pyruvate => S-Acetyldihydrolipoamide + CO2  (cytosol)
   Genes: G_MBLCLPDI_00191
2. Pyruvate dehydrogenase (dihydrolipoamide) reversible, EC 2.3.1.12, 2.3.1.168
   S-Acetyldihydrolipoamide + CoA <=> Acetyl-CoA + Dihydrolipoamide  (cytosol)

TCA cycle
1. Pyruvate dehydrogenase (dihydrolipoamide dehydrogenase) reversible, EC 1.8.1, 1.8.1.4
   Dihydrolipoamide + NAD+ => H+ + Lipoamide + NADH  (cytosol)
   Genes: G_MBLCLPDI_00191 or G_MBLCLPDI_00716

Phenylalanine metabolism
1. Phenylacetyl-CoA oxygenase/reductase
   H2 + O2 + Phenylacetyl-CoA => 1,2-Dihydroxy-1,2-dihydrophenylacetyl-CoA  (cytosol)
   Genes: G_MBLCLPDI_00989 and G_MBLCLPDI_00990

Amino Acid Metabolism
1. Pyridoxal-5-phosphate synthase
   Glyceraldehyde 3-phosphate + L-Glutamine + Alpha-D-Ribose 5-phosphate => L-Glutamate + 3 H2O + H+ + Phosphate + Pyridoxal 5'-phosphate  (cytosol)

Histidine metabolism
1. Phosphoribosylpyrophosphate synthetase, EC 2.7.6.1
   ATP + Alpha-D-Ribose 5-phosphate <=> AMP + H+ + 5-Phospho-alpha-D-ribose 1-diphosphate  (cytosol)
   Genes: G_MBLCLPDI_00239

Raffinose Metabolism
1. Raffinose hydrolyzing enzyme, EC 3.2.1.26
   H2O + Raffinose => D-Fructose + Melibiose  (cytosol)
   Genes: G_MBLCLPDI_01855

Pentose and glucuronate interconversions
1. RBK Dr, EC 2.7.1.16, 2.7.1.47
   ATP + D-Ribulose => ADP + H+ + D-Ribulose 5-phosphate  (cytosol)

Cofactor Metabolism
1. SHCHCS
   Isochorismate + Succinic semialdehyde => 2-Succinyl-6-hydroxy-2,4-cyclohexadiene-1-carboxylate + Pyruvate  (cytosol)

Lipopolysaccharide biosynthesis
1. DTDP-4-dehydrorhamnose reductase
   DTDP-L-rhamnose + NADP+ <=> DTDP-4-dehydro-6-deoxy-L-mannose + H+ + NADPH  (cytosol)
   Genes: G_MBLCLPDI_01180

Cofactor and Prosthetic Group Metabolism
1. Hydrogen peroxide reductase (thioredoxin), EC 1.11.1.15, 1.11.1.16
   Hydrogen peroxide + Reduced thioredoxin => 2 H2O + Oxidized thioredoxin  (cytosol)
   Genes: G_MBLCLPDI_00589 or G_MBLCLPDI_01199 or G_MBLCLPDI_01983 or (G_MBLCLPDI_01199 and G_MBLCLPDI_01387)

Thiamine metabolism
1. Thiaminase, EC 3.5.99.2
   H2O + Thiamin => 4-Amino-5-hydroxymethyl-2-methylpyrimidine + 4-Methyl-5-(2-hydroxyethyl)-thiazole + H+  (cytosol)

Tryptophan metabolism
1. Tryptophan transaminase, EC 2.6.1.27
   2-Oxoglutarate + L-Tryptophan <=> L-Glutamate + Indolepyruvate  (cytosol)
   Genes: G_MBLCLPDI_00338 or G_MBLCLPDI_01534

Aminosugar metabolism
1. UDP-N-acetyl-D-glucosamine 2-epimerase (Hydrolysis), EC 3.2.1.183, 5.1.3.14, 5.1.3.7
   H2O + UDP-N-acetyl-D-glucosamine => N-Acetyl-D-mannosamine + H+ + UDP  (cytosol)
   Genes: G_MBLCLPDI_00341 or G_MBLCLPDI_01539